A KEGG organism pathway
Organism: Phocaeicola dorei HS1_L_1_B_010 (Prokaryotes > Bacteria > Bacteroidota > Phocaeicola)
The steps and any description are KEGG's general ones. This genome's genes are matched to them by orthology.

Reaction sequence 1:
1. Pyruvate => (S)-2-Acetolactate. (S)-2-Acetolactate + CO2 <=> 2 Pyruvate (R00226, EC 2.2.1.6). Catalysed by acetolactate synthase I/II/III large subunit: EL88_05720; acetolactate synthase I/III small subunit: EL88_05725.
2. (S)-2-Acetolactate <=> 3-Hydroxy-3-methyl-2-oxobutanoic acid (R05071, EC 1.1.1.86). Catalysed by ketol-acid reductoisomerase: EL88_05735.
3. 3-Hydroxy-3-methyl-2-oxobutanoic acid => (R)-2,3-Dihydroxy-3-methylbutanoate. (R)-2,3-Dihydroxy-3-methylbutanoate + NADP+ <=> 3-Hydroxy-3-methyl-2-oxobutanoic acid + NADPH + H+ (R04440, EC 1.1.1.86). Catalysed by ketol-acid reductoisomerase: EL88_05735.
Alternative to steps 2-3: (S)-2-Acetolactate => (R)-2,3-Dihydroxy-3-methylbutanoate. (R)-2,3-Dihydroxy-3-methylbutanoate + NADP+ <=> (S)-2-Acetolactate + NADPH + H+ (R04439, EC 1.1.1.86). Catalysed by ketol-acid reductoisomerase: EL88_05735.
4. (R)-2,3-Dihydroxy-3-methylbutanoate => 3-Methyl-2-oxobutanoic acid. (R)-2,3-Dihydroxy-3-methylbutanoate <=> 3-Methyl-2-oxobutanoic acid + H2O (R04441, EC 4.2.1.9). Catalysed by dihydroxy-acid dehydratase: EL88_05715.
5. 3-Methyl-2-oxobutanoic acid <=> L-Valine. L-Valine + 2-Oxoglutarate <=> 3-Methyl-2-oxobutanoic acid + L-Glutamate (R01214, EC 2.6.1.42). Catalysed by branched-chain amino acid aminotransferase: EL88_20475.
6. New starting compound: 2-Oxobutanoate => (S)-2-Aceto-2-hydroxybutanoate. Pyruvate + 2-Oxobutanoate <=> (S)-2-Aceto-2-hydroxybutanoate + CO2 (R08648, EC 2.2.1.6). Catalysed by acetolactate synthase I/II/III large subunit: EL88_05720; acetolactate synthase I/III small subunit: EL88_05725.
7. (S)-2-Aceto-2-hydroxybutanoate <=> (R)-3-Hydroxy-3-methyl-2-oxopentanoate (R05069, EC 1.1.1.86). Catalysed by ketol-acid reductoisomerase: EL88_05735.
8. (R)-3-Hydroxy-3-methyl-2-oxopentanoate => (R)-2,3-Dihydroxy-3-methylpentanoate. (R)-2,3-Dihydroxy-3-methylpentanoate + NADP+ <=> (R)-3-Hydroxy-3-methyl-2-oxopentanoate + NADPH + H+ (R05068, EC 1.1.1.86). Catalysed by ketol-acid reductoisomerase: EL88_05735.
9. (R)-2,3-Dihydroxy-3-methylpentanoate => (S)-3-Methyl-2-oxopentanoic acid. (R)-2,3-Dihydroxy-3-methylpentanoate <=> (S)-3-Methyl-2-oxopentanoic acid + H2O (R05070, EC 4.2.1.9). Catalysed by dihydroxy-acid dehydratase: EL88_05715.
10. (S)-3-Methyl-2-oxopentanoic acid <=> L-Isoleucine. L-Isoleucine + 2-Oxoglutarate <=> (S)-3-Methyl-2-oxopentanoic acid + L-Glutamate (R02199, EC 2.6.1.42). Catalysed by branched-chain amino acid aminotransferase: EL88_20475.

Reaction sequence 2:
1. Oxaloacetate + Acetyl-CoA => Citrate. Citrate + CoA <=> Acetyl-CoA + H2O + Oxaloacetate (R00351, EC 2.3.3.5). Catalysed by 2-methylcitrate synthase: EL88_17470.
2. Citrate => Isocitrate. Citrate <=> cis-Aconitate + H2O (R01325, EC 4.2.1.3). Catalysed by aconitate hydratase A / 2-methylisocitrate dehydratase: EL88_17480. Then: Isocitrate <=> cis-Aconitate + H2O (R01900, EC 4.2.1.3). Catalysed by aconitate hydratase A / 2-methylisocitrate dehydratase: EL88_17480. Alternatively: Citrate <=> Isocitrate (R01324, EC 4.2.1.3). Catalysed by aconitate hydratase A / 2-methylisocitrate dehydratase: EL88_17480.
3. Isocitrate => 2-Oxoglutarate. Isocitrate + NADP+ <=> Oxalosuccinate + NADPH + H+ (R01899, EC 1.1.1.42). Catalysed by isocitrate dehydrogenase: EL88_17475. Then: Oxalosuccinate <=> 2-Oxoglutarate + CO2 (R00268, EC 1.1.1.42). Catalysed by isocitrate dehydrogenase: EL88_17475. Alternatively: Isocitrate + NADP+ <=> 2-Oxoglutarate + CO2 + NADPH + H+ (R00267, EC 1.1.1.42). Catalysed by isocitrate dehydrogenase: EL88_17475.

Reaction sequence 3:
1. Pyruvate => (R)-2-Methylmalate. Acetyl-CoA + Pyruvate + H2O <=> (R)-2-Methylmalate + CoA (R07399, EC 2.3.3.21). Catalysed by (R)-citramalate synthase: EL88_03010.
2. (R)-2-Methylmalate => 2-Methylmaleate. (R)-2-Methylmalate <=> 2-Methylmaleate + H2O (R03896, EC 4.2.1.35). Catalysed by 3-isopropylmalate/(R)-2-methylmalate dehydratase large subunit: EL88_03000; 3-isopropylmalate/(R)-2-methylmalate dehydratase small subunit: EL88_03005.
3. 2-Methylmaleate => D-erythro-3-Methylmalate. 2-Methylmaleate + H2O <=> D-erythro-3-Methylmalate (R03898, EC 4.2.1.35). Catalysed by 3-isopropylmalate/(R)-2-methylmalate dehydratase large subunit: EL88_03000; 3-isopropylmalate/(R)-2-methylmalate dehydratase small subunit: EL88_03005.
4. D-erythro-3-Methylmalate => 2-Oxobutanoate. 2-Oxobutanoate + CO2 + NADH + H+ <=> D-erythro-3-Methylmalate + NAD+ (R00994, EC 1.1.1.85). Catalysed by 3-isopropylmalate dehydrogenase: EL88_03015.

Reaction sequence 4:
1. 3-Methyl-2-oxobutanoic acid + Acetyl-CoA => alpha-Isopropylmalate. alpha-Isopropylmalate + CoA <=> Acetyl-CoA + 3-Methyl-2-oxobutanoic acid + H2O (R01213, EC 2.3.3.13). Catalysed by 2-isopropylmalate synthase: EL88_02995.
2. alpha-Isopropylmalate => (2R,3S)-3-Isopropylmalate. alpha-Isopropylmalate <=> 2-Isopropylmaleate + H2O (R03968, EC 4.2.1.33). Catalysed by 3-isopropylmalate/(R)-2-methylmalate dehydratase large subunit: EL88_03000; 3-isopropylmalate/(R)-2-methylmalate dehydratase small subunit: EL88_03005. Then: (2R,3S)-3-Isopropylmalate <=> 2-Isopropylmaleate + H2O (R04001, EC 4.2.1.33). Catalysed by 3-isopropylmalate/(R)-2-methylmalate dehydratase large subunit: EL88_03000; 3-isopropylmalate/(R)-2-methylmalate dehydratase small subunit: EL88_03005.
3. (2R,3S)-3-Isopropylmalate => 4-Methyl-2-oxopentanoate. (2R,3S)-3-Isopropylmalate + NAD+ <=> (2S)-2-Isopropyl-3-oxosuccinate + NADH + H+ (R04426, EC 1.1.1.85). Catalysed by 3-isopropylmalate dehydrogenase: EL88_03015. Then: 4-Methyl-2-oxopentanoate + CO2 <=> (2S)-2-Isopropyl-3-oxosuccinate (R01652). Non-enzymatic.

Reaction sequence 5 (genes listed for only part of it):
1. Pyruvate + Thiamin diphosphate => 2-(alpha-Hydroxyethyl)thiamine diphosphate. Pyruvate + Thiamin diphosphate <=> 2-(alpha-Hydroxyethyl)thiamine diphosphate + CO2 (R00014, EC 2.2.1.6). Catalysed by acetolactate synthase I/II/III large subunit: EL88_05720; acetolactate synthase I/III small subunit: EL88_05725.
2. 2-(alpha-Hydroxyethyl)thiamine diphosphate + Enzyme N6-(lipoyl)lysine => [Dihydrolipoyllysine-residue acetyltransferase] S-acetyldihydrolipoyllysine + Thiamin diphosphate. Reaction R03270. No gene is listed for this step.
3. [Dihydrolipoyllysine-residue acetyltransferase] S-acetyldihydrolipoyllysine => Acetyl-CoA + Enzyme N6-(dihydrolipoyl)lysine. Reaction R02569. No gene is listed for this step.
Alternative to steps 1-3: Pyruvate => Acetyl-CoA. Pyruvate + CoA + NAD+ <=> Acetyl-CoA + CO2 + NADH + H+ (R00209, EC 1.2.1.104). Catalysed by dihydrolipoyl dehydrogenase: EL88_03190, EL88_24795. Alternatively: 2 Reduced ferredoxin + Acetyl-CoA + CO2 + 2 H+ <=> 2 Oxidized ferredoxin + Pyruvate + CoA (R01196, EC 1.2.7.1, 1.2.7.11). Catalysed by 2-oxoglutarate/2-oxoacid ferredoxin oxidoreductase subunit alpha: EL88_04615, EL88_24070; 2-oxoglutarate/2-oxoacid ferredoxin oxidoreductase subunit beta: EL88_04605, EL88_24065; pyruvate-ferredoxin/flavodoxin oxidoreductase: EL88_11870. Alternatively: Pyruvate + CoA + Oxidized flavodoxin <=> Acetyl-CoA + CO2 + Reduced flavodoxin (R10866, EC 1.2.8.1). Catalysed by pyruvate-ferredoxin/flavodoxin oxidoreductase: EL88_11870.
4. Enzyme N6-(dihydrolipoyl)lysine => Enzyme N6-(lipoyl)lysine. Enzyme N6-(dihydrolipoyl)lysine + NAD+ <=> Enzyme N6-(lipoyl)lysine + NADH + H+ (R07618, EC 1.8.1.4). Catalysed by dihydrolipoyl dehydrogenase: EL88_03190, EL88_24795.

Reaction sequence 6 (genes listed for only part of it):
1. L-Glutamate => N-Acetyl-L-glutamate. Reaction R00259. No gene is listed for this step.
2. N-Acetyl-L-glutamate => N-Acetyl-L-glutamate 5-phosphate. ATP + N-Acetyl-L-glutamate <=> ADP + N-Acetyl-L-glutamate 5-phosphate (R02649, EC 2.7.2.8). Catalysed by acetylglutamate kinase: EL88_01425.
3. N-Acetyl-L-glutamate 5-phosphate => N-Acetyl-L-glutamate 5-semialdehyde. N-Acetyl-L-glutamate 5-semialdehyde + Orthophosphate + NADP+ <=> N-Acetyl-L-glutamate 5-phosphate + NADPH + H+ (R03443, EC 1.2.1.38). Catalysed by N-acetyl-gamma-glutamyl-phosphate reductase: EL88_22315.
4. N-Acetyl-L-glutamate 5-semialdehyde => N-Acetylornithine. N-Acetylornithine + 2-Oxoglutarate <=> N-Acetyl-L-glutamate 5-semialdehyde + L-Glutamate (R02283, EC 2.6.1.11). Catalysed by acetylornithine/N-succinyldiaminopimelate aminotransferase: EL88_22310.
5. N-Acetylornithine => L-Ornithine. N-Acetylornithine + H2O <=> Acetate + L-Ornithine (R00669, EC 3.5.1.16). Catalysed by acetylornithine deacetylase: EL88_02260.

Further reactions:
L-Aspartate => 4-Phospho-L-aspartate. ATP + L-Aspartate <=> ADP + 4-Phospho-L-aspartate (R00480, EC 2.7.2.4). Catalysed by aspartate kinase: EL88_09630, EL88_12920.
4-Phospho-L-aspartate => L-Aspartate 4-semialdehyde. L-Aspartate 4-semialdehyde + Orthophosphate + NADP+ <=> 4-Phospho-L-aspartate + NADPH + H+ (R02291, EC 1.2.1.11). Catalysed by aspartate-semialdehyde dehydrogenase: EL88_17150.
Links 2-Oxoglutarate + L-Phenylalanine and L-Glutamate + Phenylpyruvate. L-Phenylalanine + 2-Oxoglutarate <=> Phenylpyruvate + L-Glutamate (R00694, EC 2.6.1.1). Catalysed by aspartate aminotransferase: EL88_12960, EL88_16805.
Links 2-Oxoglutarate + L-Tyrosine and L-Glutamate + 3-(4-Hydroxyphenyl)pyruvate. L-Tyrosine + 2-Oxoglutarate <=> 3-(4-Hydroxyphenyl)pyruvate + L-Glutamate (R00734, EC 2.6.1.1). Catalysed by aspartate aminotransferase: EL88_12960, EL88_16805.
2-Oxoglutarate => Succinyl-CoA. 2 Reduced ferredoxin + Succinyl-CoA + CO2 + 2 H+ <=> 2 Oxidized ferredoxin + 2-Oxoglutarate + CoA (R01197, EC 1.2.7.11, 1.2.7.3). Catalysed by 2-oxoglutarate/2-oxoacid ferredoxin oxidoreductase subunit alpha: EL88_04615, EL88_24070; 2-oxoglutarate/2-oxoacid ferredoxin oxidoreductase subunit beta: EL88_04605, EL88_24065; 2-oxoglutarate ferredoxin oxidoreductase subunit delta: EL88_04620; 2-oxoglutarate ferredoxin oxidoreductase subunit gamma: EL88_04600.
2-Oxoglutarate => Succinyl-CoA. 2-Oxoglutarate + CoA + NAD+ <=> Succinyl-CoA + CO2 + NADH + H+ (R08549, EC 1.2.1.105). Catalysed by dihydrolipoyl dehydrogenase: EL88_03190, EL88_24795; 2-oxoglutarate dehydrogenase E2 component (dihydrolipoamide succinyltransferase): EL88_03200.
2-Oxoadipate => Glutaryl-CoA. 2-Oxoadipate + CoA + NAD+ <=> Glutaryl-CoA + CO2 + NADH + H+ (R01933, EC 1.2.1.-). Catalysed by dihydrolipoyl dehydrogenase: EL88_03190, EL88_24795; 2-oxoglutarate dehydrogenase E2 component (dihydrolipoamide succinyltransferase): EL88_03200.
3-Methyl-2-oxobutanoic acid => 2-Methylpropanoyl-CoA. 3-Methyl-2-oxobutanoic acid + CoA + NAD+ <=> 2-Methylpropanoyl-CoA + CO2 + NADH + H+ (R01210, EC 1.2.1.25). Catalysed by dihydrolipoyl dehydrogenase: EL88_03190, EL88_24795; 2-oxoisovalerate dehydrogenase E1 component: EL88_03205.
2-Oxobutanoate <=> (S)-2-Aminobutanoate. (S)-2-Aminobutanoate + 2-Oxoglutarate <=> 2-Oxobutanoate + L-Glutamate (R10991, EC 2.6.1.42). Catalysed by branched-chain amino acid aminotransferase: EL88_20475.
(S)-3-Methyl-2-oxopentanoic acid => (S)-2-Methylbutanoyl-CoA. (S)-3-Methyl-2-oxopentanoic acid + CoA + NAD+ <=> (S)-2-Methylbutanoyl-CoA + CO2 + NADH + H+ (R03171, EC 1.2.1.25). Catalysed by dihydrolipoyl dehydrogenase: EL88_03190, EL88_24795; 2-oxoisovalerate dehydrogenase E1 component: EL88_03205.
Oxaloacetate <=> L-Aspartate. L-Aspartate + 2-Oxoglutarate <=> Oxaloacetate + L-Glutamate (R00355, EC 2.6.1.1). Catalysed by aspartate aminotransferase: EL88_12960, EL88_16805.
alpha-Isopropylmalate => (2R,3S)-3-Isopropylmalate. (2R,3S)-3-Isopropylmalate <=> alpha-Isopropylmalate (R10170, EC 4.2.1.33). Catalysed by 3-isopropylmalate/(R)-2-methylmalate dehydratase large subunit: EL88_03000; 3-isopropylmalate/(R)-2-methylmalate dehydratase small subunit: EL88_03005.
(2R,3S)-3-Isopropylmalate => 4-Methyl-2-oxopentanoate. (2R,3S)-3-Isopropylmalate + NAD+ <=> 4-Methyl-2-oxopentanoate + CO2 + NADH + H+ (R10052, EC 1.1.1.85). Catalysed by 3-isopropylmalate dehydrogenase: EL88_03015.
4-Methyl-2-oxopentanoate <=> L-Leucine. L-Leucine + 2-Oxoglutarate <=> 4-Methyl-2-oxopentanoate + L-Glutamate (R01090, EC 2.6.1.42). Catalysed by branched-chain amino acid aminotransferase: EL88_20475.
4-Methyl-2-oxopentanoate => 3-Methylbutanoyl-CoA. 4-Methyl-2-oxopentanoate + CoA + NAD+ <=> 3-Methylbutanoyl-CoA + CO2 + NADH + H+ (R01651, EC 1.2.1.25). Catalysed by dihydrolipoyl dehydrogenase: EL88_03190, EL88_24795; 2-oxoisovalerate dehydrogenase E1 component: EL88_03205.
2-(2'-Methylthio)ethylmalic acid <=> 3-(2'-Methylthio)ethylmalic acid (R08620, EC 4.2.1.170). Catalysed by 3-isopropylmalate/(R)-2-methylmalate dehydratase large subunit: EL88_03000.
Links 2-Oxo-5-methylthiopentanoic acid and Homomethionine. 2-Oxo-5-methylthiopentanoic acid + L-Amino acid <=> Homomethionine + 2-Oxo acid (R08622, EC 2.6.1.-). Catalysed by branched-chain amino acid aminotransferase: EL88_20475.
2-(3'-Methylthio)propylmalic acid <=> 3-(3'-Methylthio)propylmalic acid (R08624, EC 4.2.1.170). Catalysed by 3-isopropylmalate/(R)-2-methylmalate dehydratase large subunit: EL88_03000.
Links 2-Oxo-6-methylthiohexanoic acid and Dihomomethionine. 2-Oxo-6-methylthiohexanoic acid + L-Amino acid <=> Dihomomethionine + 2-Oxo acid (R08626, EC 2.6.1.-). Catalysed by branched-chain amino acid aminotransferase: EL88_20475.
2-(4'-Methylthio)butylmalic acid <=> 3-(4'-Methylthio)butylmalic acid (R08628, EC 4.2.1.170). Catalysed by 3-isopropylmalate/(R)-2-methylmalate dehydratase large subunit: EL88_03000.
2-(5'-Methylthio)pentylmalic acid <=> 3-(5'-Methylthio)pentylmalic acid (R08634, EC 4.2.1.170). Catalysed by 3-isopropylmalate/(R)-2-methylmalate dehydratase large subunit: EL88_03000.
2-(6'-Methylthio)hexylmalic acid <=> 3-(6'-Methylthio)hexylmalic acid (R08641, EC 4.2.1.170). Catalysed by 3-isopropylmalate/(R)-2-methylmalate dehydratase large subunit: EL88_03000.
2-(7'-Methylthio)heptylmalic acid <=> 3-(7'-Methylthio)heptylmalic acid (R08645, EC 4.2.1.170). Catalysed by 3-isopropylmalate/(R)-2-methylmalate dehydratase large subunit: EL88_03000.

This pathway is 2-Oxocarboxylic acid metabolism - Phocaeicola dorei HS1_L_1_B_010.
KEGG pathway bdo01210
Class: Pathway map

2-Oxocarboxylic acids, also called 2-oxo acids and alpha-keto acids, are the most elementary set of metabolites that includes pyruvate (2-oxopropanoate), 2-oxobutanoate, oxaloacetate (2-oxosuccinate) and 2-oxoglutarate. This diagram illustrates the architecture of chain extension and modification reaction modules for 2-oxocarboxylic acids. The chain extension module RM001 is a tricarboxylic pathway where acetyl-CoA derived carbon is used to extend the chain length by one. The chain modification modules RM002 (including RM032) and RM033, together with a reductive amination step (RC00006 or RC00036), generate basic and branched-chain amino acids, respectively. The modification module RM030 is used in the biosynthesis of glucosinolates, a class of plant secondary metabolites, for conversion to oxime followed by addition of thio-glucose moiety. Furthermore, the chain extension from 2-oxoadipate to 2-oxosuberate is followed by coenzyme B biosynthesis in methonogenic archaea.

Modules complete in this genome:
Valine/isoleucine biosynthesis, pyruvate => valine / 2-oxobutanoate => isoleucine (M00019)
Citrate cycle, first carbon oxidation, oxaloacetate => 2-oxoglutarate (M00010)
Isoleucine biosynthesis, pyruvate => 2-oxobutanoate (M00535)
Leucine biosynthesis, 2-oxoisovalerate => 2-oxoisocaproate (M00432)
Pyruvate oxidation, pyruvate => acetyl-CoA (M00307)
